Butanol Biosynthesis in Acinetobacter baylyi ADP1
Subsystem of Acinetobacter_sp._ADP1_SEED_model (yw595/SEED), a genome-scale metabolic model of Acinetobacter baylyi ADP1. It holds 3 reactions and 15 genes.

1. (S)-3-Hydroxybutanoyl-CoA hydro-lyase (rxn02167), EC 4.2.1.17
   (S)-3-Hydroxybutyryl-CoA ⇌ H2O + Crotonyl-CoA  (cytosol)
   Genes: (peg.1386) or (peg.1389) or (peg.1628) or (peg.1747) or (peg.812)

2. Butanoyl-CoA:(acceptor) 2,3-oxidoreductase (rxn00868), EC 1.3.1.44
   NADH + H+ + Crotonyl-CoA → NAD + Butyryl-CoA  (cytosol)
   Genes: (peg.1384) or (peg.1424) or (peg.1430) or (peg.1620) or (peg.1738) or (peg.1799) or (peg.2131) or (peg.2174) or (peg.2890)

3. (S)-3-Hydroxybutanoyl-CoA:NADP+ oxidoreductase (rxn01452), EC 1.1.1.157
   NADP + (S)-3-Hydroxybutyryl-CoA ⇌ NADPH + H+ + Acetoacetyl-CoA  (cytosol)
   Genes: peg.1617